AGORA2 Salmonella enterica subsp enterica serovar Dublin str 3246: Vitamin B6 metabolism
Organism: Salmonella enterica subsp enterica serovar Dublin str 3246
12 reactions and 12 genes.

reaction | equation | compartment | EC | gene rule | PMID
pyridoxine 5-phosphate synthase | 3-Amino-2-oxopropyl phosphate + 1-deoxy-D-xylulose 5-phosphate -> 2 H2O + H+ + Pyridoxine 5-phosphate + phosphate | cytosol | 2.6.99.2 | 909945.3.2895.peg | -
Pyridoxine 5-Phosphate Oxidase | O2 + Pyridoxine 5-phosphate -> Hydrogen peroxide + Pyridoxal 5-phosphate | cytosol | 1.4.3.5 | 909945.3.1861.peg | -
pyridoxine 5-phosphate oxidase (anaerboic | NAD+ + Pyridoxine 5-phosphate -> H+ + NADH + Pyridoxal 5-phosphate | cytosol | 1.4.3.5 | - | -
Erythronate 4-phosphate (4per) dehydrogenase | 4-Phospho-D-erythronate + NAD+ <-> H+ + NADH + 2-Oxo-3-hydroxy-4-phosphobutanoate | cytosol | 1.1.1.290 | 909945.3.2671_3.peg or 909945.3.3321_4.peg | -
O-Phospho-4-hydroxy-L-threonine:2-oxoglutarate aminotransferase | L-glutamate + 2-Oxo-3-hydroxy-4-phosphobutanoate <-> 2-Oxoglutarate + O-Phospho-4-hydroxy-L-threonine | cytosol | 2.6.1.52 | 909945.3.1017.peg | -
4-Hydroxy-L-threonine synthase | H2O + O-Phospho-4-hydroxy-L-threonine -> 4-Hydroxy-L-threonine + phosphate | cytosol | 4.2.3.1 | SD3246_RS07860 | -
NAD-dependent threonine 4-phosphate dehydrogenase | NAD+ + O-Phospho-4-hydroxy-L-threonine <-> 2-Amino-3-oxo-4-phosphonooxybutyrate + H+ + NADH | cytosol | 1.1.1.262 | 909945.3.93_6.peg | -
Pyridoxine biosynthesis glutamine amidotransferase | Glyceraldehyde 3-phosphate + L-glutamine + D-ribulose 5-phosphate(2-) -> L-glutamate + 3 H2O + H+ + phosphate + Pyridoxal 5-phosphate | cytosol | 2.4.2.- | - | -
Pyridoxamine Kinase | ATP + Pyridoxamine -> ADP + H+ + Pyridoxamine 5-phosphate | cytosol | 2.7.1.35 | SD3246_RS19610 | -
Pyridoxamine 5-Phosphate Oxidase | H2O + O2 + Pyridoxamine 5-phosphate -> Hydrogen peroxide + Ammonium + Pyridoxal 5-phosphate | cytosol | 1.4.3.5 | SD3246_RS15785 | -
Pyridoxal Kinase | ATP + Pyridoxal -> ADP + H+ + Pyridoxal 5-phosphate | cytosol | 2.7.1.35 | 909945.3.1858_11.peg or 909945.3.1859_11.peg or 909945.3.2742_11.peg | -
Pyridoxine Kinase | ATP + Pyridoxine -> ADP + H+ + Pyridoxine 5-phosphate | cytosol | 2.7.1.35 | SD3246_RS19610 | -